# Cardiolipin Biosynthesis CL(22:5(4Z,7Z,10Z,13Z,16Z)/18:4(6Z,9Z,12Z,15Z)/20:2(11Z,14Z)/14:0) (SMP0244732)

Organism: Homo sapiens
Category: Metabolite Pathway / Metabolic

## Reactions among these elements
1. Dihydroxyacetone phosphate + NADH => Glycerol 3-phosphate + NAD; catalysed by Glycerol-3-phosphate dehydrogenase [NAD(+)], cytoplasmic (GPD1)
2. Osbondoyl-CoA + Glycerol 3-phosphate => Coenzyme A + LysoPA(22:5(4Z,7Z,10Z,13Z,16Z)/0:0); catalysed by Glycerol-3-phosphate acyltransferase (GPAM)

## Proteins
Glycerol-3-phosphate dehydrogenase [NAD(+)], cytoplasmic (GPD1, P21695); 1-Acyl-sn-glycerol-3-phosphate acyltransferase epsilon (AGPAT5, Q9NUQ2); Phosphatidate cytidylyltransferase 2 (CDS2, O95674); CDP-diacylglycerol--glycerol-3-phosphate 3-phosphatidyltransferase, mitochondrial (PGS1, Q32NB8); Phosphatidylglycerophosphatase and protein-tyrosine phosphatase 1 (PTPMT1, Q8WUK0); Cardiolipin synthase (CRLS1, Q9UJA2); Glycerol-3-phosphate acyltransferase

## Genes in the diagram
GPAM

## Metabolites
Coenzyme A; Cytidine monophosphate; Cytidine triphosphate; Dihydroxyacetone phosphate; Glycerol 3-phosphate; Hydrogen Ion; LysoPA(22:5(4Z,7Z,10Z,13Z,16Z)/0:0); NAD; NADH; Osbondoyl-CoA; PA(22:5(4Z,7Z,10Z,13Z,16Z)/18:4(6Z,9Z,12Z,15Z)); PG(16:0/16:0); Phosphate; Pyrophosphate; Stearidonoyl-CoA; Water

## Description
Cardiolipin (CL) is an important component of the inner mitochondrial membrane where it constitutes about 20% of the total lipid composition. It is essential for the optimal function of numerous enzymes that are involved in mitochondrial energy metabolism (Wikipedia). Cardiolipin biosynthesis occurs mainly in the mitochondria, but there also exists an alternative synthesis route for CDP-diacylglycerol that takes place in the endoplasmic reticulum. This second route may supplement this pathway. All membrane-localized enzymes are coloured dark green in the image. First, dihydroxyacetone phosphate (or glycerone phosphate) from glycolysis is used by the cytosolic enzyme glycerol-3-phosphate dehydrogenase [NAD(+)] to synthesize sn-glycerol 3-phosphate. Second, the mitochondrial outer membrane enzyme glycerol-3-phosphate acyltransferase esterifies an acyl-group to the sn-1 position of sn-glycerol 3-phosphate to form 1-acyl-sn-glycerol 3-phosphate (lysophosphatidic acid or LPA). Third, the enzyme 1-acyl-sn-glycerol-3-phosphate acyltransferase converts LPA into phosphatidic acid (PA or 1,2-diacyl-sn-glycerol 3-phosphate) by esterifying an acyl-group to the sn-2 position of the glycerol backbone. PA is then transferred to the inner mitochondrial membrane to continue cardiolipin synthesis. Fourth, magnesium-dependent phosphatidate cytidylyltransferase catalyzes the conversion of PA into CDP-diacylglycerol. Fifth, CDP-diacylglycerol--glycerol-3-phosphate 3-phosphatidyltransferase synthesizes phosphatidylglycerophosphate (PGP). Sixth, phosphatidylglycerophosphatase and protein-tyrosine phosphatase dephosphorylates PGP to form phosphatidylglycerol (PG). Last, cardiolipin synthase catalyzes the synthesis of cardiolipin by transferring a phosphatidyl group from a second CDP-diacylglycerol to PG. It requires a divalent metal cation cofactor.

## References
PMID 16678169, PMID 21173190, PMID 22409430, PMID 18238778, PMID 24549054, PMID 7772607, PMID 14702039, PMID 17974005